Butanoate metabolism in Escherichia coli KTE81
Subsystem of AGORA2 Escherichia coli KTE81, a genome-scale metabolic model of Escherichia coli KTE81, version 2.01. It holds 9 reactions and 10 genes.

1. (S)-3-Hydroxybutanoyl-coa[c] 3-epimerase (3HBCOAE), EC 5.1.2.3
   (S)-3-hydroxybutanoyl-CoA(4-) <-> (R)-3-hydroxybutanoyl-CoA(4-)  (cytosol)
   Genes: (A1UY_RS21355 or A1UY_RS07495) or (A1UY_RS07495 or A1UY_RS21355)
   MetaNetX MNXR6494

2. Acetyl-CoA:acetoacetyl-CoA transferase, reversible (ACACCTr), EC 2.8.3.8
   Acetoacetyl-CoA + Acetate <-> Acetoacetate + Acetyl-CoA  (cytosol)
   Genes: (A1UY_RS08080 or A1UY_RS10700) and (A1UY_RS08085 or A1UY_RS10700)
   MetaNetX MNXR340

3. (R)-3-Hydroxybutanoate:NAD+ oxidoreductase (BDH), EC 1.1.1.30
   (R)-3-hydroxybutyrate + NAD+ <-> Acetoacetate + H+ + NADH  (cytosol)
   Genes: A1UY_RS05725
   MetaNetX MNXR943

4. Acetyl-CoA:butyrate-CoA transferase, reversible (BUTCTr), EC 2.8.3.8
   Acetate + Butanoyl-CoA <-> Acetyl-CoA + Butyrate  (cytosol)
   Genes: (A1UY_RS08085 or A1UY_RS10700) and (A1UY_RS10700 or A1UY_RS08080)
   MetaNetX MNXR980

5. glutaryl-CoA dehydrogenase (GLUTCOADH2), EC 1.3.8.6
   FAD + glutaryl-CoA(5-) + H+ -> crotonoyl-CoA(4-) + CO2 + FADH2  (cytosol)
   MetaNetX MNXR83034

6. acyl-CoA dehydrogenase (butanoyl-CoA) (ACOAD1), EC 1.3.8.1
   crotonoyl-CoA(4-) + H+ + NADH <-> Butanoyl-CoA + NAD+  (cytosol)
   Genes: A1UY_RS17410
   MetaNetX MNXR410

7. malate decarboxylating oxidoreductase (decarboxylating) (MALDDH), EC 1.1.1.83
   D-Malate + NAD+ -> CO2 + NADH + Pyruvate  (cytosol)
   Genes: A1UY_RS10180 and A1UY_RS10180
   MetaNetX MNXR3382

8. succinate-semialdehyde dehydrogenase (NAD), reversible (SSALxr), EC 1.2.1.16, 1.2.1.24
   H2O + NAD+ + Succinic semialdehyde <-> 2 H+ + NADH + Succinate  (cytosol)
   Genes: A1UY_RS11525
   MetaNetX MNXR4909

9. succinate-semialdehyde dehydrogenase (NADP), reversible (SSALyr), EC 1.2.1.16
   H2O + NADP+ + Succinic semialdehyde <-> 2 H+ + NADPH + Succinate  (cytosol)
   Genes: A1UY_RS06090
   MetaNetX MNXR4910